Sulfur metabolism in Helicobacter pylori Hp P 1b
Subsystem of AGORA2 Helicobacter pylori Hp P 1b, a genome-scale metabolic model of Helicobacter pylori Hp P 1b, version 2.01. It holds 5 reactions and 8 genes.
Reactions are grouped by the subsystem they have in other AGORA2 strains.

1. S-Alkyl-L-cysteine S-oxide alkyl-sulfenate-lyase
   S-Alkyl-L-cysteine S-oxide <=> 2-aminoacrylic acid + Alkyl sulfenate  (cytoplasm)
   Genes: WP_001242875.1

2. thiol-containing-reductant:hydroperoxide oxidoreductase
   2 Aryl thiol + Hydroperoxide <=> H2O + alcohol + Oxidized thiol-containing reductant (R-S-S-R)  (cytoplasm)
   Genes: WP_000412959.1

3. 2-mercaptoethanesulfonate,acetoacetate:NADP+ oxidoreductase
   Acetoacetate + Coenzyme M + NADP+ <=> CO2 + NADPH + 2-(2-Oxopropylthio)ethanesulfonate  (cytoplasm)
   Genes: WP_000564388.1

4. Thioredoxin reductase (EC 1.8.1.9)
   H+ + NADPH + Oxidized thioredoxin <=> NADP+ + Reduced thioredoxin  (cytoplasm)
   Genes: AYS57_RS05460

5. Thiosulfate thiol sulfurtransferase
   2 Reduced glutathione + thiosulfate(2-) <=> Oxidized glutathione + Hydrogen sulfide + Sulfite  (cytoplasm)
   Genes: AYS57_RS03660 or WP_001201079.1 or AYS57_RS02290 or AYS57_RS02285

Genes: WP_001242875.1, WP_000412959.1, WP_000564388.1, AYS57_RS05460, AYS57_RS03660, WP_001201079.1, AYS57_RS02290, AYS57_RS02285